One subsystem of 32194617_MC_GEM (izzymgm/SBMLfiles_kbase), a genome-scale metabolic model of an organism or community that the file does not name: 4 reactions and 4 genes.
The model file names no subsystems; reactions are grouped by the subsystem or pathway that their identifiers have in BiGG, VMH, KEGG or MetaCyc, so a group may be only a fragment of its pathway.

1. Hydroxymethylglutaryl CoA reductase, EC 1.1.1.34
   2 H+ + Hydroxymethylglutaryl CoA + 2 NADPH => CoA + R Mevalonate + 2 NADP+  (cytosol)
   Genes: SK141_RS07560

2. Mevalonate kinase  atp, EC 2.7.1.36
   ATP + R Mevalonate => R 5 Phosphomevalonate + ADP + H+  (cytosol)
   Genes: SK141_RS07965

3. Phosphomevalonate kinase, EC 2.7.4.2
   R 5 Phosphomevalonate + ATP => R 5 Diphosphomevalonate + ADP  (cytosol)
   Genes: SK141_RS07955

4. Diphosphomevalonate decarboxylase, EC 4.1.1.33
   R 5 Diphosphomevalonate + ATP => ADP + CO2 + Isopentenyl diphosphate + Phosphate  (cytosol)
   Genes: SK141_RS07960

Subsystem: Sterol Biosynthesis